SRR9206125.asm1 (Gibbons-Lab/2021_microbiome_course_data): NAD Metabolism
Organism: an organism or community that the file does not name
7 reactions and 6 genes.
The model file names no subsystems; reactions are grouped by the subsystem or pathway that their identifiers have in BiGG, VMH, KEGG or MetaCyc, so a group may be only a fragment of its pathway.

reaction | equation | compartment | EC | gene rule | PMID
DNADDP: Deamino-NAD+ nucleotidohydrolase | Deamino-NAD+ + H2O → AMP + 2 H+ + Nicotinate D-ribonucleotide | cytosol | 3.6.1.22, 3.6.1.9 | k141_50_3 | -
NT5C: 5'-nucleotidase | H2O + Nicotinate D-ribonucleotide → Nicotinate D-ribonucleoside + Phosphate | cytosol | 3.1.3.-, 3.1.3.5 | k141_18_63 | -
NADS2: Nicotinate-mononucleotide adenylyltransferase | ATP + Deamino-NAD+ + L-Glutamine + H2O → AMP + L-Glutamate + H+ + NAD+ + Diphosphate | cytosol | 6.3.5.1 | k141_15_44 or k141_28_3 | -
NMNHYD: Nicotinamide ribonucleotide phosphohydrolase | H2O + NMN → Phosphate + N Ribosylnicotinamide | cytosol | 3.1.3.-, 3.1.3.5 | k141_18_63 | -
PNP: Purine nucleoside phosphorylase | Phosphate + N Ribosylnicotinamide ⇌ H+ + Nicotinamide + Alpha-D-Ribose 1-phosphate | cytosol | 2.4.2.1 | k141_37_61 or k141_70_23 | -
NMNS: NMN synthetase | H+ + Nicotinamide + 5-Phospho-alpha-D-ribose 1-diphosphate → NMN + Diphosphate | cytosol | 2.4.2.12 | - | -
NP1: Nucleotide phosphatase | H+ + Nicotinate + Alpha-D-Ribose 1-phosphate → Nicotinate D-ribonucleoside + Phosphate | cytosol | 2.4.2.1 | k141_37_61 | -

Genes: k141_50_3, k141_15_44, k141_28_3, k141_18_63, k141_37_61, k141_70_23